Cardiolipin Biosynthesis CL(18:4(6Z,9Z,12Z,15Z)/16:0/20:2(11Z,14Z)/14:0) (SMP0297237)

Organism: Mus musculus
Category: Metabolite Pathway / Metabolic

Summary
Cardiolipin (CL) is an important component of the inner mitochondrial membrane where it constitutes about 20% of the total lipid composition. It is essential for the optimal function of numerous enzymes that are involved in mitochondrial energy metabolism (Wikipedia). Cardiolipin biosynthesis occurs mainly in the mitochondria, but there also exists an alternative synthesis route for CDP-diacylglycerol that takes place in the endoplasmic reticulum. This second route may supplement this pathway. All membrane-localized enzymes are coloured dark green in the image. First, dihydroxyacetone phosphate (or glycerone phosphate) from glycolysis is used by the cytosolic enzyme glycerol-3-phosphate dehydrogenase [NAD(+)] to synthesize sn-glycerol 3-phosphate. Second, the mitochondrial outer membrane enzyme glycerol-3-phosphate acyltransferase esterifies an acyl-group to the sn-1 position of sn-glycerol 3-phosphate to form 1-acyl-sn-glycerol 3-phosphate (lysophosphatidic acid or LPA). Third, the enzyme 1-acyl-sn-glycerol-3-phosphate acyltransferase converts LPA into phosphatidic acid (PA or 1,2-diacyl-sn-glycerol 3-phosphate) by esterifying an acyl-group to the sn-2 position of the glycerol backbone. PA is then transferred to the inner mitochondrial membrane to continue cardiolipin synthesis. Fourth, magnesium-dependent phosphatidate cytidylyltransferase catalyzes the conversion of PA into CDP-diacylglycerol. Fifth, CDP-diacylglycerol--glycerol-3-phosphate 3-phosphatidyltransferase synthesizes phosphatidylglycerophosphate (PGP). Sixth, phosphatidylglycerophosphatase and protein-tyrosine phosphatase dephosphorylates PGP to form phosphatidylglycerol (PG). Last, cardiolipin synthase catalyzes the synthesis of cardiolipin by transferring a phosphatidyl group from a second CDP-diacylglycerol to PG. It requires a divalent metal cation cofactor.

Reactions among these elements
1. Dihydroxyacetone phosphate + NADH => Glycerol 3-phosphate + NAD; catalyst: Glycerol-3-phosphate dehydrogenase [NAD(+)], cytoplasmic (Gpd1)
2. Stearidonoyl-CoA + Glycerol 3-phosphate => Coenzyme A + LysoPA(18:4(6Z,9Z,12Z,15Z)/0:0); catalyst: Glycerol-3-phosphate acyltransferase (Gpam)

Proteins
Glycerol-3-phosphate dehydrogenase [NAD(+)], cytoplasmic (Gpd1, P13707); Glycerol-3-phosphate dehydrogenase [NAD(+)], cytoplasmic (Gpd1, Q5DTS5); 1-Acyl-sn-glycerol-3-phosphate acyltransferase epsilon (Agpat5, Q9D1E8); 1-acyl-sn-glycerol-3-phosphate acyltransferase epsilon (Agpat5, Q8CGN6); Phosphatidate cytidylyltransferase 2 (Cds2, Q99L43); Phosphatidate cytidylyltransferase 2 (Cds2, Q6NSU1); CDP-diacylglycerol--glycerol-3-phosphate 3-phosphatidyltransferase, mitochondrial (Pgs1, Q8BHF7); CDP-diacylglycerol--glycerol-3-phosphate 3-phosphatidyltransferase, mitochondrial (Pgs1, Q8R4R7); Phosphatidylglycerophosphatase and protein-tyrosine phosphatase 1 (Ptpmt1, Q66GT5); Phosphatidylglycerophosphatase and protein-tyrosine phosphatase 1 (Ptpmt1, Q9D622); Glycerol-3-phosphate acyltransferase; Cardiolipin synthase

Genes in the diagram
Gpam, Crls1

Metabolites
Coenzyme A; Cytidine monophosphate; Cytidine triphosphate; Dihydroxyacetone phosphate; Glycerol 3-phosphate; Hydrogen Ion; LysoPA(18:4(6Z,9Z,12Z,15Z)/0:0); NAD; NADH; PA(18:4(6Z,9Z,12Z,15Z)/16:0); PG(16:0/16:0); Phosphate; Pyrophosphate; Stearidonoyl-CoA; Water

References
PMID 3027100, PMID 3755721, PMID 3015943, PMID 1721057, PMID 16682971, PMID 16141072